Diacylglycerol O-acyltransferase 2 (gene DGAT2, UniProt Q96PD7, HMDBP04483, locus 11q13.5); also called Diglyceride acyltransferase 2, Acyl-CoA retinol O-fatty-acyltransferase, ARAT, Retinol O-fatty-acyltransferase (part 25 of 29)

Organism: Homo sapiens

Associated metabolites:
TG(22:2(13Z,16Z)/22:0/20:4(8Z,11Z,14Z,17Z)); TG(22:2(13Z,16Z)/22:0/20:5(5Z,8Z,11Z,14Z,17Z)); TG(22:2(13Z,16Z)/22:0/22:5(7Z,10Z,13Z,16Z,19Z)); TG(22:2(13Z,16Z)/22:0/22:6(4Z,7Z,10Z,13Z,16Z,19Z)); TG(22:2(13Z,16Z)/22:0/O-18:0); TG(22:2(13Z,16Z)/24:0/22:2(13Z,16Z)); TG(22:2(13Z,16Z)/24:0/22:4(7Z,10Z,13Z,16Z)); TG(22:2(13Z,16Z)/24:0/22:5(4Z,7Z,10Z,13Z,16Z)); TG(22:2(13Z,16Z)/24:0/18:3(9Z,12Z,15Z)); TG(22:2(13Z,16Z)/24:0/18:4(6Z,9Z,12Z,15Z)); TG(22:2(13Z,16Z)/24:0/20:4(8Z,11Z,14Z,17Z)); TG(22:2(13Z,16Z)/24:0/20:5(5Z,8Z,11Z,14Z,17Z)); TG(22:2(13Z,16Z)/24:0/22:5(7Z,10Z,13Z,16Z,19Z)); TG(22:2(13Z,16Z)/24:0/22:6(4Z,7Z,10Z,13Z,16Z,19Z)); TG(22:2(13Z,16Z)/24:0/O-18:0); TG(22:2(13Z,16Z)/14:1(9Z)/22:2(13Z,16Z)); TG(22:2(13Z,16Z)/14:1(9Z)/22:4(7Z,10Z,13Z,16Z)); TG(22:2(13Z,16Z)/14:1(9Z)/22:5(4Z,7Z,10Z,13Z,16Z)); TG(22:2(13Z,16Z)/14:1(9Z)/18:3(9Z,12Z,15Z)); TG(22:2(13Z,16Z)/14:1(9Z)/18:4(6Z,9Z,12Z,15Z)); TG(22:2(13Z,16Z)/14:1(9Z)/20:4(8Z,11Z,14Z,17Z)); TG(22:2(13Z,16Z)/14:1(9Z)/20:5(5Z,8Z,11Z,14Z,17Z)); TG(22:2(13Z,16Z)/14:1(9Z)/22:5(7Z,10Z,13Z,16Z,19Z)); TG(22:2(13Z,16Z)/14:1(9Z)/22:6(4Z,7Z,10Z,13Z,16Z,19Z)); TG(22:2(13Z,16Z)/14:1(9Z)/O-18:0); TG(22:2(13Z,16Z)/16:1(9Z)/22:2(13Z,16Z)); TG(22:2(13Z,16Z)/16:1(9Z)/22:4(7Z,10Z,13Z,16Z)); TG(22:2(13Z,16Z)/16:1(9Z)/22:5(4Z,7Z,10Z,13Z,16Z)); TG(22:2(13Z,16Z)/16:1(9Z)/18:3(9Z,12Z,15Z)); TG(22:2(13Z,16Z)/16:1(9Z)/18:4(6Z,9Z,12Z,15Z)); TG(22:2(13Z,16Z)/16:1(9Z)/20:4(8Z,11Z,14Z,17Z)); TG(22:2(13Z,16Z)/16:1(9Z)/20:5(5Z,8Z,11Z,14Z,17Z)); TG(22:2(13Z,16Z)/16:1(9Z)/22:5(7Z,10Z,13Z,16Z,19Z)); TG(22:2(13Z,16Z)/16:1(9Z)/22:6(4Z,7Z,10Z,13Z,16Z,19Z)); TG(22:2(13Z,16Z)/16:1(9Z)/O-18:0); TG(22:2(13Z,16Z)/18:1(11Z)/22:2(13Z,16Z)); TG(22:2(13Z,16Z)/18:1(11Z)/22:4(7Z,10Z,13Z,16Z)); TG(22:2(13Z,16Z)/18:1(11Z)/22:5(4Z,7Z,10Z,13Z,16Z)); TG(22:2(13Z,16Z)/18:1(11Z)/18:3(9Z,12Z,15Z)); TG(22:2(13Z,16Z)/18:1(11Z)/18:4(6Z,9Z,12Z,15Z)); TG(22:2(13Z,16Z)/18:1(11Z)/20:4(8Z,11Z,14Z,17Z)); TG(22:2(13Z,16Z)/18:1(11Z)/20:5(5Z,8Z,11Z,14Z,17Z)); TG(22:2(13Z,16Z)/18:1(11Z)/22:5(7Z,10Z,13Z,16Z,19Z)); TG(22:2(13Z,16Z)/18:1(11Z)/22:6(4Z,7Z,10Z,13Z,16Z,19Z)); TG(22:2(13Z,16Z)/18:1(11Z)/O-18:0); TG(22:2(13Z,16Z)/18:1(9Z)/22:2(13Z,16Z)); TG(22:2(13Z,16Z)/18:1(9Z)/22:4(7Z,10Z,13Z,16Z)); TG(22:2(13Z,16Z)/18:1(9Z)/22:5(4Z,7Z,10Z,13Z,16Z)); TG(22:2(13Z,16Z)/18:1(9Z)/18:3(9Z,12Z,15Z)); TG(22:2(13Z,16Z)/18:1(9Z)/18:4(6Z,9Z,12Z,15Z)); TG(22:2(13Z,16Z)/18:1(9Z)/20:4(8Z,11Z,14Z,17Z)); TG(22:2(13Z,16Z)/18:1(9Z)/20:5(5Z,8Z,11Z,14Z,17Z)); TG(22:2(13Z,16Z)/18:1(9Z)/22:5(7Z,10Z,13Z,16Z,19Z)); TG(22:2(13Z,16Z)/18:1(9Z)/22:6(4Z,7Z,10Z,13Z,16Z,19Z)); TG(22:2(13Z,16Z)/18:1(9Z)/O-18:0); TG(22:2(13Z,16Z)/20:1(11Z)/22:2(13Z,16Z)); TG(22:2(13Z,16Z)/20:1(11Z)/22:4(7Z,10Z,13Z,16Z)); TG(22:2(13Z,16Z)/20:1(11Z)/22:5(4Z,7Z,10Z,13Z,16Z)); TG(22:2(13Z,16Z)/20:1(11Z)/18:3(9Z,12Z,15Z)); TG(22:2(13Z,16Z)/20:1(11Z)/18:4(6Z,9Z,12Z,15Z)); TG(22:2(13Z,16Z)/20:1(11Z)/20:4(8Z,11Z,14Z,17Z)); TG(22:2(13Z,16Z)/20:1(11Z)/20:5(5Z,8Z,11Z,14Z,17Z)); TG(22:2(13Z,16Z)/20:1(11Z)/22:5(7Z,10Z,13Z,16Z,19Z)); TG(22:2(13Z,16Z)/20:1(11Z)/22:6(4Z,7Z,10Z,13Z,16Z,19Z)); TG(22:2(13Z,16Z)/20:1(11Z)/O-18:0); TG(22:2(13Z,16Z)/20:3(5Z,8Z,11Z)/22:2(13Z,16Z)); TG(22:2(13Z,16Z)/20:3(5Z,8Z,11Z)/22:4(7Z,10Z,13Z,16Z)); TG(22:2(13Z,16Z)/20:3(5Z,8Z,11Z)/22:5(4Z,7Z,10Z,13Z,16Z)); TG(22:2(13Z,16Z)/20:3(5Z,8Z,11Z)/18:3(9Z,12Z,15Z)); TG(22:2(13Z,16Z)/20:3(5Z,8Z,11Z)/18:4(6Z,9Z,12Z,15Z)); TG(22:2(13Z,16Z)/20:3(5Z,8Z,11Z)/20:4(8Z,11Z,14Z,17Z)); TG(22:2(13Z,16Z)/20:3(5Z,8Z,11Z)/20:5(5Z,8Z,11Z,14Z,17Z)); TG(22:2(13Z,16Z)/20:3(5Z,8Z,11Z)/22:5(7Z,10Z,13Z,16Z,19Z)); TG(22:2(13Z,16Z)/20:3(5Z,8Z,11Z)/22:6(4Z,7Z,10Z,13Z,16Z,19Z)); TG(22:2(13Z,16Z)/20:3(5Z,8Z,11Z)/O-18:0); TG(22:2(13Z,16Z)/22:1(13Z)/22:2(13Z,16Z)); TG(22:2(13Z,16Z)/22:1(13Z)/22:4(7Z,10Z,13Z,16Z)); TG(22:2(13Z,16Z)/22:1(13Z)/22:5(4Z,7Z,10Z,13Z,16Z)); TG(22:2(13Z,16Z)/22:1(13Z)/18:3(9Z,12Z,15Z)); TG(22:2(13Z,16Z)/22:1(13Z)/18:4(6Z,9Z,12Z,15Z)); TG(22:2(13Z,16Z)/22:1(13Z)/20:4(8Z,11Z,14Z,17Z)); TG(22:2(13Z,16Z)/22:1(13Z)/20:5(5Z,8Z,11Z,14Z,17Z)); TG(22:2(13Z,16Z)/22:1(13Z)/22:5(7Z,10Z,13Z,16Z,19Z)); TG(22:2(13Z,16Z)/22:1(13Z)/22:6(4Z,7Z,10Z,13Z,16Z,19Z)); TG(22:2(13Z,16Z)/22:1(13Z)/O-18:0); TG(22:2(13Z,16Z)/24:1(15Z)/22:2(13Z,16Z)); TG(22:2(13Z,16Z)/24:1(15Z)/22:4(7Z,10Z,13Z,16Z)); TG(22:2(13Z,16Z)/24:1(15Z)/22:5(4Z,7Z,10Z,13Z,16Z)); TG(22:2(13Z,16Z)/24:1(15Z)/18:3(9Z,12Z,15Z)); TG(22:2(13Z,16Z)/24:1(15Z)/18:4(6Z,9Z,12Z,15Z)); TG(22:2(13Z,16Z)/24:1(15Z)/20:4(8Z,11Z,14Z,17Z)); TG(22:2(13Z,16Z)/24:1(15Z)/20:5(5Z,8Z,11Z,14Z,17Z)); TG(22:2(13Z,16Z)/24:1(15Z)/22:5(7Z,10Z,13Z,16Z,19Z)); TG(22:2(13Z,16Z)/24:1(15Z)/22:6(4Z,7Z,10Z,13Z,16Z,19Z)); TG(22:2(13Z,16Z)/24:1(15Z)/O-18:0); TG(22:2(13Z,16Z)/18:2(9Z,12Z)/22:2(13Z,16Z)); TG(22:2(13Z,16Z)/18:2(9Z,12Z)/22:4(7Z,10Z,13Z,16Z)); TG(22:2(13Z,16Z)/18:2(9Z,12Z)/22:5(4Z,7Z,10Z,13Z,16Z)); TG(22:2(13Z,16Z)/18:2(9Z,12Z)/18:3(9Z,12Z,15Z)); TG(22:2(13Z,16Z)/18:2(9Z,12Z)/18:4(6Z,9Z,12Z,15Z)); TG(22:2(13Z,16Z)/18:2(9Z,12Z)/20:4(8Z,11Z,14Z,17Z)); TG(22:2(13Z,16Z)/18:2(9Z,12Z)/20:5(5Z,8Z,11Z,14Z,17Z)); TG(22:2(13Z,16Z)/18:2(9Z,12Z)/22:5(7Z,10Z,13Z,16Z,19Z)); TG(22:2(13Z,16Z)/18:2(9Z,12Z)/22:6(4Z,7Z,10Z,13Z,16Z,19Z)); TG(22:2(13Z,16Z)/18:2(9Z,12Z)/O-18:0); TG(22:2(13Z,16Z)/18:3(6Z,9Z,12Z)/22:2(13Z,16Z)); TG(22:2(13Z,16Z)/18:3(6Z,9Z,12Z)/22:4(7Z,10Z,13Z,16Z)); TG(22:2(13Z,16Z)/18:3(6Z,9Z,12Z)/22:5(4Z,7Z,10Z,13Z,16Z)); TG(22:2(13Z,16Z)/18:3(6Z,9Z,12Z)/18:3(9Z,12Z,15Z)); TG(22:2(13Z,16Z)/18:3(6Z,9Z,12Z)/18:4(6Z,9Z,12Z,15Z)); TG(22:2(13Z,16Z)/18:3(6Z,9Z,12Z)/20:4(8Z,11Z,14Z,17Z)); TG(22:2(13Z,16Z)/18:3(6Z,9Z,12Z)/20:5(5Z,8Z,11Z,14Z,17Z)); TG(22:2(13Z,16Z)/18:3(6Z,9Z,12Z)/22:5(7Z,10Z,13Z,16Z,19Z)); TG(22:2(13Z,16Z)/18:3(6Z,9Z,12Z)/22:6(4Z,7Z,10Z,13Z,16Z,19Z)); TG(22:2(13Z,16Z)/18:3(6Z,9Z,12Z)/O-18:0); TG(22:2(13Z,16Z)/20:2n6/22:2(13Z,16Z)); TG(22:2(13Z,16Z)/20:2n6/22:4(7Z,10Z,13Z,16Z)); TG(22:2(13Z,16Z)/20:2n6/22:5(4Z,7Z,10Z,13Z,16Z)); TG(22:2(13Z,16Z)/20:2n6/18:3(9Z,12Z,15Z)); TG(22:2(13Z,16Z)/20:2n6/18:4(6Z,9Z,12Z,15Z)); TG(22:2(13Z,16Z)/20:2n6/20:4(8Z,11Z,14Z,17Z)); TG(22:2(13Z,16Z)/20:2n6/20:5(5Z,8Z,11Z,14Z,17Z)); TG(22:2(13Z,16Z)/20:2n6/22:5(7Z,10Z,13Z,16Z,19Z)); TG(22:2(13Z,16Z)/20:2n6/22:6(4Z,7Z,10Z,13Z,16Z,19Z)); TG(22:2(13Z,16Z)/20:2n6/O-18:0); TG(22:2(13Z,16Z)/20:3n6/22:2(13Z,16Z)); TG(22:2(13Z,16Z)/20:3n6/22:4(7Z,10Z,13Z,16Z)); TG(22:2(13Z,16Z)/20:3n6/22:5(4Z,7Z,10Z,13Z,16Z)); TG(22:2(13Z,16Z)/20:3n6/18:3(9Z,12Z,15Z)); TG(22:2(13Z,16Z)/20:3n6/18:4(6Z,9Z,12Z,15Z)); TG(22:2(13Z,16Z)/20:3n6/20:4(8Z,11Z,14Z,17Z)); TG(22:2(13Z,16Z)/20:3n6/20:5(5Z,8Z,11Z,14Z,17Z)); TG(22:2(13Z,16Z)/20:3n6/22:5(7Z,10Z,13Z,16Z,19Z)); TG(22:2(13Z,16Z)/20:3n6/22:6(4Z,7Z,10Z,13Z,16Z,19Z)); TG(22:2(13Z,16Z)/20:3n6/O-18:0); TG(22:2(13Z,16Z)/20:4(5Z,8Z,11Z,14Z)/22:2(13Z,16Z)); TG(22:2(13Z,16Z)/20:4(5Z,8Z,11Z,14Z)/22:4(7Z,10Z,13Z,16Z)); TG(22:2(13Z,16Z)/20:4(5Z,8Z,11Z,14Z)/22:5(4Z,7Z,10Z,13Z,16Z)); TG(22:2(13Z,16Z)/20:4(5Z,8Z,11Z,14Z)/18:3(9Z,12Z,15Z)); TG(22:2(13Z,16Z)/20:4(5Z,8Z,11Z,14Z)/18:4(6Z,9Z,12Z,15Z)); TG(22:2(13Z,16Z)/20:4(5Z,8Z,11Z,14Z)/20:4(8Z,11Z,14Z,17Z)); TG(22:2(13Z,16Z)/20:4(5Z,8Z,11Z,14Z)/20:5(5Z,8Z,11Z,14Z,17Z)); TG(22:2(13Z,16Z)/20:4(5Z,8Z,11Z,14Z)/22:5(7Z,10Z,13Z,16Z,19Z)); TG(22:2(13Z,16Z)/20:4(5Z,8Z,11Z,14Z)/22:6(4Z,7Z,10Z,13Z,16Z,19Z)); TG(22:2(13Z,16Z)/20:4(5Z,8Z,11Z,14Z)/O-18:0); TG(22:2(13Z,16Z)/22:2(13Z,16Z)/22:2(13Z,16Z)); TG(22:2(13Z,16Z)/22:2(13Z,16Z)/22:4(7Z,10Z,13Z,16Z)); TG(22:2(13Z,16Z)/22:2(13Z,16Z)/22:5(4Z,7Z,10Z,13Z,16Z)); TG(22:2(13Z,16Z)/22:2(13Z,16Z)/18:3(9Z,12Z,15Z)); TG(22:2(13Z,16Z)/22:2(13Z,16Z)/18:4(6Z,9Z,12Z,15Z)); TG(22:2(13Z,16Z)/22:2(13Z,16Z)/20:4(8Z,11Z,14Z,17Z)); TG(22:2(13Z,16Z)/22:2(13Z,16Z)/20:5(5Z,8Z,11Z,14Z,17Z)); TG(22:2(13Z,16Z)/22:2(13Z,16Z)/22:5(7Z,10Z,13Z,16Z,19Z)); TG(22:2(13Z,16Z)/22:2(13Z,16Z)/22:6(4Z,7Z,10Z,13Z,16Z,19Z)); TG(22:2(13Z,16Z)/22:2(13Z,16Z)/O-18:0); TG(22:2(13Z,16Z)/22:4(7Z,10Z,13Z,16Z)/22:2(13Z,16Z)); TG(22:2(13Z,16Z)/22:4(7Z,10Z,13Z,16Z)/22:4(7Z,10Z,13Z,16Z)); TG(22:2(13Z,16Z)/22:4(7Z,10Z,13Z,16Z)/22:5(4Z,7Z,10Z,13Z,16Z)); TG(22:2(13Z,16Z)/22:4(7Z,10Z,13Z,16Z)/18:3(9Z,12Z,15Z)); TG(22:2(13Z,16Z)/22:4(7Z,10Z,13Z,16Z)/18:4(6Z,9Z,12Z,15Z)); TG(22:2(13Z,16Z)/22:4(7Z,10Z,13Z,16Z)/20:4(8Z,11Z,14Z,17Z)); TG(22:2(13Z,16Z)/22:4(7Z,10Z,13Z,16Z)/20:5(5Z,8Z,11Z,14Z,17Z)); TG(22:2(13Z,16Z)/22:4(7Z,10Z,13Z,16Z)/22:5(7Z,10Z,13Z,16Z,19Z)); TG(22:2(13Z,16Z)/22:4(7Z,10Z,13Z,16Z)/22:6(4Z,7Z,10Z,13Z,16Z,19Z)); TG(22:2(13Z,16Z)/22:4(7Z,10Z,13Z,16Z)/O-18:0); TG(22:2(13Z,16Z)/22:5(4Z,7Z,10Z,13Z,16Z)/22:2(13Z,16Z)); TG(22:2(13Z,16Z)/22:5(4Z,7Z,10Z,13Z,16Z)/22:4(7Z,10Z,13Z,16Z)); TG(22:2(13Z,16Z)/22:5(4Z,7Z,10Z,13Z,16Z)/22:5(4Z,7Z,10Z,13Z,16Z)); TG(22:2(13Z,16Z)/22:5(4Z,7Z,10Z,13Z,16Z)/18:3(9Z,12Z,15Z)); TG(22:2(13Z,16Z)/22:5(4Z,7Z,10Z,13Z,16Z)/18:4(6Z,9Z,12Z,15Z)); TG(22:2(13Z,16Z)/22:5(4Z,7Z,10Z,13Z,16Z)/20:4(8Z,11Z,14Z,17Z)); TG(22:2(13Z,16Z)/22:5(4Z,7Z,10Z,13Z,16Z)/20:5(5Z,8Z,11Z,14Z,17Z)); TG(22:2(13Z,16Z)/22:5(4Z,7Z,10Z,13Z,16Z)/22:5(7Z,10Z,13Z,16Z,19Z)); TG(22:2(13Z,16Z)/22:5(4Z,7Z,10Z,13Z,16Z)/22:6(4Z,7Z,10Z,13Z,16Z,19Z)); TG(22:2(13Z,16Z)/22:5(4Z,7Z,10Z,13Z,16Z)/O-18:0); TG(22:2(13Z,16Z)/18:3(9Z,12Z,15Z)/22:2(13Z,16Z)); TG(22:2(13Z,16Z)/18:3(9Z,12Z,15Z)/22:4(7Z,10Z,13Z,16Z)); TG(22:2(13Z,16Z)/18:3(9Z,12Z,15Z)/22:5(4Z,7Z,10Z,13Z,16Z)); TG(22:2(13Z,16Z)/18:3(9Z,12Z,15Z)/18:3(9Z,12Z,15Z)); TG(22:2(13Z,16Z)/18:3(9Z,12Z,15Z)/18:4(6Z,9Z,12Z,15Z)); TG(22:2(13Z,16Z)/18:3(9Z,12Z,15Z)/20:4(8Z,11Z,14Z,17Z)); TG(22:2(13Z,16Z)/18:3(9Z,12Z,15Z)/20:5(5Z,8Z,11Z,14Z,17Z)); TG(22:2(13Z,16Z)/18:3(9Z,12Z,15Z)/22:5(7Z,10Z,13Z,16Z,19Z)); TG(22:2(13Z,16Z)/18:3(9Z,12Z,15Z)/22:6(4Z,7Z,10Z,13Z,16Z,19Z)); TG(22:2(13Z,16Z)/18:3(9Z,12Z,15Z)/O-18:0); TG(22:2(13Z,16Z)/18:4(6Z,9Z,12Z,15Z)/22:2(13Z,16Z)); TG(22:2(13Z,16Z)/18:4(6Z,9Z,12Z,15Z)/22:4(7Z,10Z,13Z,16Z)); TG(22:2(13Z,16Z)/18:4(6Z,9Z,12Z,15Z)/22:5(4Z,7Z,10Z,13Z,16Z)); TG(22:2(13Z,16Z)/18:4(6Z,9Z,12Z,15Z)/18:3(9Z,12Z,15Z)); TG(22:2(13Z,16Z)/18:4(6Z,9Z,12Z,15Z)/18:4(6Z,9Z,12Z,15Z)); TG(22:2(13Z,16Z)/18:4(6Z,9Z,12Z,15Z)/20:4(8Z,11Z,14Z,17Z)); TG(22:2(13Z,16Z)/18:4(6Z,9Z,12Z,15Z)/20:5(5Z,8Z,11Z,14Z,17Z)); TG(22:2(13Z,16Z)/18:4(6Z,9Z,12Z,15Z)/22:5(7Z,10Z,13Z,16Z,19Z)); TG(22:2(13Z,16Z)/18:4(6Z,9Z,12Z,15Z)/22:6(4Z,7Z,10Z,13Z,16Z,19Z)); TG(22:2(13Z,16Z)/18:4(6Z,9Z,12Z,15Z)/O-18:0); TG(22:2(13Z,16Z)/20:4(8Z,11Z,14Z,17Z)/22:2(13Z,16Z)); TG(22:2(13Z,16Z)/20:4(8Z,11Z,14Z,17Z)/22:4(7Z,10Z,13Z,16Z)); TG(22:2(13Z,16Z)/20:4(8Z,11Z,14Z,17Z)/22:5(4Z,7Z,10Z,13Z,16Z)); TG(22:2(13Z,16Z)/20:4(8Z,11Z,14Z,17Z)/18:3(9Z,12Z,15Z)); TG(22:2(13Z,16Z)/20:4(8Z,11Z,14Z,17Z)/18:4(6Z,9Z,12Z,15Z)); TG(22:2(13Z,16Z)/20:4(8Z,11Z,14Z,17Z)/20:4(8Z,11Z,14Z,17Z)); TG(22:2(13Z,16Z)/20:4(8Z,11Z,14Z,17Z)/20:5(5Z,8Z,11Z,14Z,17Z)); TG(22:2(13Z,16Z)/20:4(8Z,11Z,14Z,17Z)/22:5(7Z,10Z,13Z,16Z,19Z)); TG(22:2(13Z,16Z)/20:4(8Z,11Z,14Z,17Z)/22:6(4Z,7Z,10Z,13Z,16Z,19Z)); TG(22:2(13Z,16Z)/20:4(8Z,11Z,14Z,17Z)/O-18:0); TG(22:2(13Z,16Z)/20:5(5Z,8Z,11Z,14Z,17Z)/22:2(13Z,16Z)); TG(22:2(13Z,16Z)/20:5(5Z,8Z,11Z,14Z,17Z)/22:4(7Z,10Z,13Z,16Z)); TG(22:2(13Z,16Z)/20:5(5Z,8Z,11Z,14Z,17Z)/22:5(4Z,7Z,10Z,13Z,16Z)); TG(22:2(13Z,16Z)/20:5(5Z,8Z,11Z,14Z,17Z)/18:3(9Z,12Z,15Z)); TG(22:2(13Z,16Z)/20:5(5Z,8Z,11Z,14Z,17Z)/18:4(6Z,9Z,12Z,15Z)); TG(22:2(13Z,16Z)/20:5(5Z,8Z,11Z,14Z,17Z)/20:4(8Z,11Z,14Z,17Z)); TG(22:2(13Z,16Z)/20:5(5Z,8Z,11Z,14Z,17Z)/20:5(5Z,8Z,11Z,14Z,17Z)); TG(22:2(13Z,16Z)/20:5(5Z,8Z,11Z,14Z,17Z)/22:5(7Z,10Z,13Z,16Z,19Z)); TG(22:2(13Z,16Z)/20:5(5Z,8Z,11Z,14Z,17Z)/22:6(4Z,7Z,10Z,13Z,16Z,19Z)); TG(22:2(13Z,16Z)/20:5(5Z,8Z,11Z,14Z,17Z)/O-18:0); TG(22:2(13Z,16Z)/22:5(7Z,10Z,13Z,16Z,19Z)/22:2(13Z,16Z)); TG(22:2(13Z,16Z)/22:5(7Z,10Z,13Z,16Z,19Z)/22:4(7Z,10Z,13Z,16Z)); TG(22:2(13Z,16Z)/22:5(7Z,10Z,13Z,16Z,19Z)/22:5(4Z,7Z,10Z,13Z,16Z)); TG(22:2(13Z,16Z)/22:5(7Z,10Z,13Z,16Z,19Z)/18:3(9Z,12Z,15Z)); TG(22:2(13Z,16Z)/22:5(7Z,10Z,13Z,16Z,19Z)/18:4(6Z,9Z,12Z,15Z)); TG(22:2(13Z,16Z)/22:5(7Z,10Z,13Z,16Z,19Z)/20:4(8Z,11Z,14Z,17Z)); TG(22:2(13Z,16Z)/22:5(7Z,10Z,13Z,16Z,19Z)/20:5(5Z,8Z,11Z,14Z,17Z)); TG(22:2(13Z,16Z)/22:5(7Z,10Z,13Z,16Z,19Z)/22:5(7Z,10Z,13Z,16Z,19Z)); TG(22:2(13Z,16Z)/22:5(7Z,10Z,13Z,16Z,19Z)/22:6(4Z,7Z,10Z,13Z,16Z,19Z)); TG(22:2(13Z,16Z)/22:5(7Z,10Z,13Z,16Z,19Z)/O-18:0); TG(22:2(13Z,16Z)/22:6(4Z,7Z,10Z,13Z,16Z,19Z)/22:2(13Z,16Z)); TG(22:2(13Z,16Z)/22:6(4Z,7Z,10Z,13Z,16Z,19Z)/22:4(7Z,10Z,13Z,16Z)); TG(22:2(13Z,16Z)/22:6(4Z,7Z,10Z,13Z,16Z,19Z)/22:5(4Z,7Z,10Z,13Z,16Z)); TG(22:2(13Z,16Z)/22:6(4Z,7Z,10Z,13Z,16Z,19Z)/18:3(9Z,12Z,15Z)); TG(22:2(13Z,16Z)/22:6(4Z,7Z,10Z,13Z,16Z,19Z)/18:4(6Z,9Z,12Z,15Z)); TG(22:2(13Z,16Z)/22:6(4Z,7Z,10Z,13Z,16Z,19Z)/20:4(8Z,11Z,14Z,17Z)); TG(22:2(13Z,16Z)/22:6(4Z,7Z,10Z,13Z,16Z,19Z)/20:5(5Z,8Z,11Z,14Z,17Z)); TG(22:2(13Z,16Z)/22:6(4Z,7Z,10Z,13Z,16Z,19Z)/22:5(7Z,10Z,13Z,16Z,19Z)); TG(22:2(13Z,16Z)/22:6(4Z,7Z,10Z,13Z,16Z,19Z)/22:6(4Z,7Z,10Z,13Z,16Z,19Z)); TG(22:2(13Z,16Z)/22:6(4Z,7Z,10Z,13Z,16Z,19Z)/O-18:0); TG(22:2(13Z,16Z)/O-18:0/22:2(13Z,16Z)); TG(22:2(13Z,16Z)/O-18:0/22:4(7Z,10Z,13Z,16Z)); TG(22:2(13Z,16Z)/O-18:0/22:5(4Z,7Z,10Z,13Z,16Z)); TG(22:2(13Z,16Z)/O-18:0/18:3(9Z,12Z,15Z)); TG(22:2(13Z,16Z)/O-18:0/18:4(6Z,9Z,12Z,15Z)); TG(22:2(13Z,16Z)/O-18:0/20:4(8Z,11Z,14Z,17Z)); TG(22:2(13Z,16Z)/O-18:0/20:5(5Z,8Z,11Z,14Z,17Z)); TG(22:2(13Z,16Z)/O-18:0/22:5(7Z,10Z,13Z,16Z,19Z)); TG(22:2(13Z,16Z)/O-18:0/22:6(4Z,7Z,10Z,13Z,16Z,19Z)); TG(22:4(7Z,10Z,13Z,16Z)/14:0/22:4(7Z,10Z,13Z,16Z)); TG(22:4(7Z,10Z,13Z,16Z)/14:0/22:5(4Z,7Z,10Z,13Z,16Z)); TG(22:4(7Z,10Z,13Z,16Z)/14:0/18:3(9Z,12Z,15Z)); TG(22:4(7Z,10Z,13Z,16Z)/14:0/18:4(6Z,9Z,12Z,15Z)); TG(22:4(7Z,10Z,13Z,16Z)/14:0/20:4(8Z,11Z,14Z,17Z)); TG(22:4(7Z,10Z,13Z,16Z)/14:0/20:5(5Z,8Z,11Z,14Z,17Z)); TG(22:4(7Z,10Z,13Z,16Z)/14:0/22:5(7Z,10Z,13Z,16Z,19Z)); TG(22:4(7Z,10Z,13Z,16Z)/14:0/22:6(4Z,7Z,10Z,13Z,16Z,19Z)); TG(22:4(7Z,10Z,13Z,16Z)/14:0/O-18:0); TG(22:4(7Z,10Z,13Z,16Z)/15:0/22:4(7Z,10Z,13Z,16Z)); TG(22:4(7Z,10Z,13Z,16Z)/15:0/22:5(4Z,7Z,10Z,13Z,16Z)); TG(22:4(7Z,10Z,13Z,16Z)/15:0/18:3(9Z,12Z,15Z)); TG(22:4(7Z,10Z,13Z,16Z)/15:0/18:4(6Z,9Z,12Z,15Z)); TG(22:4(7Z,10Z,13Z,16Z)/15:0/20:4(8Z,11Z,14Z,17Z)); TG(22:4(7Z,10Z,13Z,16Z)/15:0/20:5(5Z,8Z,11Z,14Z,17Z)); TG(22:4(7Z,10Z,13Z,16Z)/15:0/22:5(7Z,10Z,13Z,16Z,19Z)); TG(22:4(7Z,10Z,13Z,16Z)/15:0/22:6(4Z,7Z,10Z,13Z,16Z,19Z)); TG(22:4(7Z,10Z,13Z,16Z)/15:0/O-18:0); TG(22:4(7Z,10Z,13Z,16Z)/16:0/22:4(7Z,10Z,13Z,16Z)); TG(22:4(7Z,10Z,13Z,16Z)/16:0/22:5(4Z,7Z,10Z,13Z,16Z)); TG(22:4(7Z,10Z,13Z,16Z)/16:0/18:3(9Z,12Z,15Z)); TG(22:4(7Z,10Z,13Z,16Z)/16:0/18:4(6Z,9Z,12Z,15Z)); TG(22:4(7Z,10Z,13Z,16Z)/16:0/20:4(8Z,11Z,14Z,17Z)); TG(22:4(7Z,10Z,13Z,16Z)/16:0/20:5(5Z,8Z,11Z,14Z,17Z)); TG(22:4(7Z,10Z,13Z,16Z)/16:0/22:5(7Z,10Z,13Z,16Z,19Z)); TG(22:4(7Z,10Z,13Z,16Z)/16:0/22:6(4Z,7Z,10Z,13Z,16Z,19Z)); TG(22:4(7Z,10Z,13Z,16Z)/16:0/O-18:0); TG(22:4(7Z,10Z,13Z,16Z)/18:0/22:4(7Z,10Z,13Z,16Z)); TG(22:4(7Z,10Z,13Z,16Z)/18:0/22:5(4Z,7Z,10Z,13Z,16Z)); TG(22:4(7Z,10Z,13Z,16Z)/18:0/18:3(9Z,12Z,15Z)); TG(22:4(7Z,10Z,13Z,16Z)/18:0/18:4(6Z,9Z,12Z,15Z)); TG(22:4(7Z,10Z,13Z,16Z)/18:0/20:4(8Z,11Z,14Z,17Z)); TG(22:4(7Z,10Z,13Z,16Z)/18:0/20:5(5Z,8Z,11Z,14Z,17Z)); TG(22:4(7Z,10Z,13Z,16Z)/18:0/22:5(7Z,10Z,13Z,16Z,19Z)); TG(22:4(7Z,10Z,13Z,16Z)/18:0/22:6(4Z,7Z,10Z,13Z,16Z,19Z)); TG(22:4(7Z,10Z,13Z,16Z)/18:0/O-18:0); TG(22:4(7Z,10Z,13Z,16Z)/20:0/22:4(7Z,10Z,13Z,16Z)); TG(22:4(7Z,10Z,13Z,16Z)/20:0/22:5(4Z,7Z,10Z,13Z,16Z)); TG(22:4(7Z,10Z,13Z,16Z)/20:0/18:3(9Z,12Z,15Z)); TG(22:4(7Z,10Z,13Z,16Z)/20:0/18:4(6Z,9Z,12Z,15Z)); TG(22:4(7Z,10Z,13Z,16Z)/20:0/20:4(8Z,11Z,14Z,17Z)); TG(22:4(7Z,10Z,13Z,16Z)/20:0/20:5(5Z,8Z,11Z,14Z,17Z)); TG(22:4(7Z,10Z,13Z,16Z)/20:0/22:5(7Z,10Z,13Z,16Z,19Z)); TG(22:4(7Z,10Z,13Z,16Z)/20:0/22:6(4Z,7Z,10Z,13Z,16Z,19Z)); TG(22:4(7Z,10Z,13Z,16Z)/20:0/O-18:0); TG(22:4(7Z,10Z,13Z,16Z)/22:0/22:4(7Z,10Z,13Z,16Z)); TG(22:4(7Z,10Z,13Z,16Z)/22:0/22:5(4Z,7Z,10Z,13Z,16Z)); TG(22:4(7Z,10Z,13Z,16Z)/22:0/18:3(9Z,12Z,15Z)); TG(22:4(7Z,10Z,13Z,16Z)/22:0/18:4(6Z,9Z,12Z,15Z)); TG(22:4(7Z,10Z,13Z,16Z)/22:0/20:4(8Z,11Z,14Z,17Z)); TG(22:4(7Z,10Z,13Z,16Z)/22:0/20:5(5Z,8Z,11Z,14Z,17Z)); TG(22:4(7Z,10Z,13Z,16Z)/22:0/22:5(7Z,10Z,13Z,16Z,19Z)); TG(22:4(7Z,10Z,13Z,16Z)/22:0/22:6(4Z,7Z,10Z,13Z,16Z,19Z)); TG(22:4(7Z,10Z,13Z,16Z)/22:0/O-18:0); TG(22:4(7Z,10Z,13Z,16Z)/24:0/22:4(7Z,10Z,13Z,16Z)); TG(22:4(7Z,10Z,13Z,16Z)/24:0/22:5(4Z,7Z,10Z,13Z,16Z)); TG(22:4(7Z,10Z,13Z,16Z)/24:0/18:3(9Z,12Z,15Z)); TG(22:4(7Z,10Z,13Z,16Z)/24:0/18:4(6Z,9Z,12Z,15Z)); TG(22:4(7Z,10Z,13Z,16Z)/24:0/20:4(8Z,11Z,14Z,17Z)); TG(22:4(7Z,10Z,13Z,16Z)/24:0/20:5(5Z,8Z,11Z,14Z,17Z)); TG(22:4(7Z,10Z,13Z,16Z)/24:0/22:5(7Z,10Z,13Z,16Z,19Z)); TG(22:4(7Z,10Z,13Z,16Z)/24:0/22:6(4Z,7Z,10Z,13Z,16Z,19Z)); TG(22:4(7Z,10Z,13Z,16Z)/24:0/O-18:0); TG(22:4(7Z,10Z,13Z,16Z)/14:1(9Z)/22:4(7Z,10Z,13Z,16Z)); TG(22:4(7Z,10Z,13Z,16Z)/14:1(9Z)/22:5(4Z,7Z,10Z,13Z,16Z)); TG(22:4(7Z,10Z,13Z,16Z)/14:1(9Z)/18:3(9Z,12Z,15Z)); TG(22:4(7Z,10Z,13Z,16Z)/14:1(9Z)/18:4(6Z,9Z,12Z,15Z)); TG(22:4(7Z,10Z,13Z,16Z)/14:1(9Z)/20:4(8Z,11Z,14Z,17Z)); TG(22:4(7Z,10Z,13Z,16Z)/14:1(9Z)/20:5(5Z,8Z,11Z,14Z,17Z)); TG(22:4(7Z,10Z,13Z,16Z)/14:1(9Z)/22:5(7Z,10Z,13Z,16Z,19Z)); TG(22:4(7Z,10Z,13Z,16Z)/14:1(9Z)/22:6(4Z,7Z,10Z,13Z,16Z,19Z)); TG(22:4(7Z,10Z,13Z,16Z)/14:1(9Z)/O-18:0); TG(22:4(7Z,10Z,13Z,16Z)/16:1(9Z)/22:4(7Z,10Z,13Z,16Z)); TG(22:4(7Z,10Z,13Z,16Z)/16:1(9Z)/22:5(4Z,7Z,10Z,13Z,16Z)); TG(22:4(7Z,10Z,13Z,16Z)/16:1(9Z)/18:3(9Z,12Z,15Z)); TG(22:4(7Z,10Z,13Z,16Z)/16:1(9Z)/18:4(6Z,9Z,12Z,15Z)); TG(22:4(7Z,10Z,13Z,16Z)/16:1(9Z)/20:4(8Z,11Z,14Z,17Z)); TG(22:4(7Z,10Z,13Z,16Z)/16:1(9Z)/20:5(5Z,8Z,11Z,14Z,17Z)); TG(22:4(7Z,10Z,13Z,16Z)/16:1(9Z)/22:5(7Z,10Z,13Z,16Z,19Z)); TG(22:4(7Z,10Z,13Z,16Z)/16:1(9Z)/22:6(4Z,7Z,10Z,13Z,16Z,19Z)); TG(22:4(7Z,10Z,13Z,16Z)/16:1(9Z)/O-18:0); TG(22:4(7Z,10Z,13Z,16Z)/18:1(11Z)/22:4(7Z,10Z,13Z,16Z)); TG(22:4(7Z,10Z,13Z,16Z)/18:1(11Z)/22:5(4Z,7Z,10Z,13Z,16Z)); TG(22:4(7Z,10Z,13Z,16Z)/18:1(11Z)/18:3(9Z,12Z,15Z)); TG(22:4(7Z,10Z,13Z,16Z)/18:1(11Z)/18:4(6Z,9Z,12Z,15Z)); TG(22:4(7Z,10Z,13Z,16Z)/18:1(11Z)/20:4(8Z,11Z,14Z,17Z)); TG(22:4(7Z,10Z,13Z,16Z)/18:1(11Z)/20:5(5Z,8Z,11Z,14Z,17Z)); TG(22:4(7Z,10Z,13Z,16Z)/18:1(11Z)/22:5(7Z,10Z,13Z,16Z,19Z)); TG(22:4(7Z,10Z,13Z,16Z)/18:1(11Z)/22:6(4Z,7Z,10Z,13Z,16Z,19Z)); TG(22:4(7Z,10Z,13Z,16Z)/18:1(11Z)/O-18:0); TG(22:4(7Z,10Z,13Z,16Z)/18:1(9Z)/22:4(7Z,10Z,13Z,16Z)); TG(22:4(7Z,10Z,13Z,16Z)/18:1(9Z)/22:5(4Z,7Z,10Z,13Z,16Z)); TG(22:4(7Z,10Z,13Z,16Z)/18:1(9Z)/18:3(9Z,12Z,15Z)); TG(22:4(7Z,10Z,13Z,16Z)/18:1(9Z)/18:4(6Z,9Z,12Z,15Z)); TG(22:4(7Z,10Z,13Z,16Z)/18:1(9Z)/20:4(8Z,11Z,14Z,17Z)); TG(22:4(7Z,10Z,13Z,16Z)/18:1(9Z)/20:5(5Z,8Z,11Z,14Z,17Z)); TG(22:4(7Z,10Z,13Z,16Z)/18:1(9Z)/22:5(7Z,10Z,13Z,16Z,19Z)); TG(22:4(7Z,10Z,13Z,16Z)/18:1(9Z)/22:6(4Z,7Z,10Z,13Z,16Z,19Z)); TG(22:4(7Z,10Z,13Z,16Z)/18:1(9Z)/O-18:0); TG(22:4(7Z,10Z,13Z,16Z)/20:1(11Z)/22:4(7Z,10Z,13Z,16Z)); TG(22:4(7Z,10Z,13Z,16Z)/20:1(11Z)/22:5(4Z,7Z,10Z,13Z,16Z)); TG(22:4(7Z,10Z,13Z,16Z)/20:1(11Z)/18:3(9Z,12Z,15Z)); TG(22:4(7Z,10Z,13Z,16Z)/20:1(11Z)/18:4(6Z,9Z,12Z,15Z)); TG(22:4(7Z,10Z,13Z,16Z)/20:1(11Z)/20:4(8Z,11Z,14Z,17Z)); TG(22:4(7Z,10Z,13Z,16Z)/20:1(11Z)/20:5(5Z,8Z,11Z,14Z,17Z)); TG(22:4(7Z,10Z,13Z,16Z)/20:1(11Z)/22:5(7Z,10Z,13Z,16Z,19Z)); TG(22:4(7Z,10Z,13Z,16Z)/20:1(11Z)/22:6(4Z,7Z,10Z,13Z,16Z,19Z)); TG(22:4(7Z,10Z,13Z,16Z)/20:1(11Z)/O-18:0); TG(22:4(7Z,10Z,13Z,16Z)/20:3(5Z,8Z,11Z)/22:4(7Z,10Z,13Z,16Z)); TG(22:4(7Z,10Z,13Z,16Z)/20:3(5Z,8Z,11Z)/22:5(4Z,7Z,10Z,13Z,16Z)); TG(22:4(7Z,10Z,13Z,16Z)/20:3(5Z,8Z,11Z)/18:3(9Z,12Z,15Z)); TG(22:4(7Z,10Z,13Z,16Z)/20:3(5Z,8Z,11Z)/18:4(6Z,9Z,12Z,15Z)); TG(22:4(7Z,10Z,13Z,16Z)/20:3(5Z,8Z,11Z)/20:4(8Z,11Z,14Z,17Z)); TG(22:4(7Z,10Z,13Z,16Z)/20:3(5Z,8Z,11Z)/20:5(5Z,8Z,11Z,14Z,17Z)); TG(22:4(7Z,10Z,13Z,16Z)/20:3(5Z,8Z,11Z)/22:5(7Z,10Z,13Z,16Z,19Z)); TG(22:4(7Z,10Z,13Z,16Z)/20:3(5Z,8Z,11Z)/22:6(4Z,7Z,10Z,13Z,16Z,19Z)); TG(22:4(7Z,10Z,13Z,16Z)/20:3(5Z,8Z,11Z)/O-18:0); TG(22:4(7Z,10Z,13Z,16Z)/22:1(13Z)/22:4(7Z,10Z,13Z,16Z)); TG(22:4(7Z,10Z,13Z,16Z)/22:1(13Z)/22:5(4Z,7Z,10Z,13Z,16Z)); TG(22:4(7Z,10Z,13Z,16Z)/22:1(13Z)/18:3(9Z,12Z,15Z)); TG(22:4(7Z,10Z,13Z,16Z)/22:1(13Z)/18:4(6Z,9Z,12Z,15Z)); TG(22:4(7Z,10Z,13Z,16Z)/22:1(13Z)/20:4(8Z,11Z,14Z,17Z)); TG(22:4(7Z,10Z,13Z,16Z)/22:1(13Z)/20:5(5Z,8Z,11Z,14Z,17Z)); TG(22:4(7Z,10Z,13Z,16Z)/22:1(13Z)/22:5(7Z,10Z,13Z,16Z,19Z)); TG(22:4(7Z,10Z,13Z,16Z)/22:1(13Z)/22:6(4Z,7Z,10Z,13Z,16Z,19Z)); TG(22:4(7Z,10Z,13Z,16Z)/22:1(13Z)/O-18:0); TG(22:4(7Z,10Z,13Z,16Z)/24:1(15Z)/22:4(7Z,10Z,13Z,16Z)); TG(22:4(7Z,10Z,13Z,16Z)/24:1(15Z)/22:5(4Z,7Z,10Z,13Z,16Z)); TG(22:4(7Z,10Z,13Z,16Z)/24:1(15Z)/18:3(9Z,12Z,15Z)); TG(22:4(7Z,10Z,13Z,16Z)/24:1(15Z)/18:4(6Z,9Z,12Z,15Z)); TG(22:4(7Z,10Z,13Z,16Z)/24:1(15Z)/20:4(8Z,11Z,14Z,17Z)); TG(22:4(7Z,10Z,13Z,16Z)/24:1(15Z)/20:5(5Z,8Z,11Z,14Z,17Z)); TG(22:4(7Z,10Z,13Z,16Z)/24:1(15Z)/22:5(7Z,10Z,13Z,16Z,19Z)); TG(22:4(7Z,10Z,13Z,16Z)/24:1(15Z)/22:6(4Z,7Z,10Z,13Z,16Z,19Z)); TG(22:4(7Z,10Z,13Z,16Z)/24:1(15Z)/O-18:0); TG(22:4(7Z,10Z,13Z,16Z)/18:2(9Z,12Z)/22:4(7Z,10Z,13Z,16Z)); TG(22:4(7Z,10Z,13Z,16Z)/18:2(9Z,12Z)/22:5(4Z,7Z,10Z,13Z,16Z)); TG(22:4(7Z,10Z,13Z,16Z)/18:2(9Z,12Z)/18:3(9Z,12Z,15Z)); TG(22:4(7Z,10Z,13Z,16Z)/18:2(9Z,12Z)/18:4(6Z,9Z,12Z,15Z)); TG(22:4(7Z,10Z,13Z,16Z)/18:2(9Z,12Z)/20:4(8Z,11Z,14Z,17Z)); TG(22:4(7Z,10Z,13Z,16Z)/18:2(9Z,12Z)/20:5(5Z,8Z,11Z,14Z,17Z)); TG(22:4(7Z,10Z,13Z,16Z)/18:2(9Z,12Z)/22:5(7Z,10Z,13Z,16Z,19Z)); TG(22:4(7Z,10Z,13Z,16Z)/18:2(9Z,12Z)/22:6(4Z,7Z,10Z,13Z,16Z,19Z)); TG(22:4(7Z,10Z,13Z,16Z)/18:2(9Z,12Z)/O-18:0); TG(22:4(7Z,10Z,13Z,16Z)/18:3(6Z,9Z,12Z)/22:4(7Z,10Z,13Z,16Z)); TG(22:4(7Z,10Z,13Z,16Z)/18:3(6Z,9Z,12Z)/22:5(4Z,7Z,10Z,13Z,16Z)); TG(22:4(7Z,10Z,13Z,16Z)/18:3(6Z,9Z,12Z)/18:3(9Z,12Z,15Z)); TG(22:4(7Z,10Z,13Z,16Z)/18:3(6Z,9Z,12Z)/18:4(6Z,9Z,12Z,15Z)); TG(22:4(7Z,10Z,13Z,16Z)/18:3(6Z,9Z,12Z)/20:4(8Z,11Z,14Z,17Z)); TG(22:4(7Z,10Z,13Z,16Z)/18:3(6Z,9Z,12Z)/20:5(5Z,8Z,11Z,14Z,17Z)); TG(22:4(7Z,10Z,13Z,16Z)/18:3(6Z,9Z,12Z)/22:5(7Z,10Z,13Z,16Z,19Z)); TG(22:4(7Z,10Z,13Z,16Z)/18:3(6Z,9Z,12Z)/22:6(4Z,7Z,10Z,13Z,16Z,19Z)); TG(22:4(7Z,10Z,13Z,16Z)/18:3(6Z,9Z,12Z)/O-18:0); TG(22:4(7Z,10Z,13Z,16Z)/20:2n6/22:4(7Z,10Z,13Z,16Z)); TG(22:4(7Z,10Z,13Z,16Z)/20:2n6/22:5(4Z,7Z,10Z,13Z,16Z)); TG(22:4(7Z,10Z,13Z,16Z)/20:2n6/18:3(9Z,12Z,15Z))